SRR9274680.asm1 (Gibbons-Lab/2021_microbiome_course_data), a genome-scale metabolic model of an organism or community that the file does not name: subsystems with one or two reactions
The model file names no subsystems; reactions are grouped by the subsystem or pathway that their identifiers have in BiGG, VMH, KEGG or MetaCyc, so a group may be only a fragment of its pathway.

- (R)-Propane-1,2-diol → H2O + Propanal in the cytosol. R Propane 1 2 diol dehydratase, no gene assigned.
Subsystem: 1 2 Propanediol Catabolism

- 2-Dehydropantoate ⇌ 3-Methyl-2-oxobutanoate + Formaldehyde in the cytosol. 2-dehydropantoate formaldehyde-lyase (3-methyl-2-oxobutanoate-forming) (EC 2.1.2.11, 4.1.2.12), no gene assigned.
Subsystem: Pantothenate and CoA biosynthesis

- 2-Oxoglutarate + H+ + Isochorismate ⇌ 2-Succinyl-6-hydroxy-2,4-cyclohexadiene-1-carboxylate + CO2 + Pyruvate in the cytosol. 2 succinyl 6 hydroxy 2 4 cyclohexadiene 1 carboxylate synthase (EC 2.2.1.9, 2.5.1.64, 4.1.1.71, 4.1.3.-, 4.2.99.20), no gene assigned.
- All-trans-Heptaprenyl diphosphate + Isopentenyl diphosphate → All-trans-Octaprenyl diphosphate + Diphosphate in the cytosol. R05611, no gene assigned.
Subsystem: Ubiquinone and other terpenoid-quinone biosynthesis

- 3-Oxoadipate + Succinyl-CoA → 3-Oxoadipyl-CoA + Succinate in the cytosol. 3-oxoadipate CoA-transferase (EC 2.8.3.6), no gene assigned.
Subsystem: Aromatic Compounds Degradation, B Ketoadipate pathway

- CoA + 3-Oxoadipyl-CoA → Acetyl-CoA + Succinyl-CoA in the cytosol. 3-oxoadipyl-CoA thiolase (EC 2.3.1.16, 2.3.1.174), no gene assigned.
Subsystem: Benzoate degradation

- 4-Hydroxyphenylacetaldehyde + H2O + NAD+ ⇌ 4-Hydroxyphenylacetate + 2 H+ + NADH in the cytosol. Aldehyde dehydrogenase  4 hydroxyphenylacetaldehyde  NAD (EC 1.2.1.53), encoded by k141_41_24.
Subsystem: Aromatic Acid Breakdown

- Acetoacetyl-CoA + H+ + NADPH ⇌ (R)-3-Hydroxybutyryl-CoA + NADP+ in the cytosol. Acetoacetyl CoA reductase (EC 1.1.1.36), encoded by k141_75_5.
Subsystem: PHB byosynthesis

- N-Acetyl-D-glucosamine 6-phosphate ⇌ N-Acetyl-D-glucosamine 1-phosphate in the cytosol. Phosphoacetylglucosamine mutase (EC 5.4.2.3), encoded by k141_41_87.
Subsystem: Aminosugars metabolism

- FMN C17H19N4O9P + H2O → Phosphate + Riboflavin C17H20N4O6 in the cytosol. Acid phosphatase (FMN) (EC 3.1.3.102, 3.1.3.2), encoded by k141_65_104.
- 2 5 Diamino 6 hydroxy 4 5 phosphoribosylamino pyrimidine + H2O + H+ → 5-Amino-6-(5'-phosphoribosylamino)uracil + Ammonium in the cytosol. Diaminohydroxyphosphoribosylaminopyrimidine deaminase, encoded by k141_49_6.
Subsystem: Riboflavin metabolism

- O-Acetyl-L-serine + Selenide → Acetate + Selenocysteine in the cytosol. O3-Acetyl-L-serine acetate-lyase (adding hydrogen sulfide), cytosol (EC 2.5.1.47), encoded by k141_41_57.
- NADPH + Selenocysteine → L-Alanine + NADP+ + Selenide in the cytosol. Selenocysteine lyase (nadph), encoded by k141_32_65.
Subsystem: Selenoamino acid metabolism

- R Acetoin + CoA + NAD+ → Acetaldehyde + Acetyl-CoA + H+ + NADH in the cytosol. Acetoin dehydrogenase, encoded by k141_26_11.
Subsystem: Alternate Carbon, Butanediol Metabolism

- Acetyl phosphate + H2O → Acetate + H+ + Phosphate in the cytosol. Acylphosphatase (2) (EC 3.6.1.7), encoded by k141_45_3.
Subsystem: Pyruvate Met

- L-Glutamate + N-Acetyl-L-2-amino-6-oxopimelate ⇌ 2-Oxoglutarate + N6-Acetyl-LL-2,6-diaminoheptanedioate in the cytosol. E N-acetyl-L,L-diaminopimelate aminotransferase (EC 2.6.1.-), encoded by k141_85_18.
- H2O + N6-Acetyl-LL-2,6-diaminoheptanedioate ⇌ LL-2,6-Diaminoheptanedioate + Acetate in the cytosol. N-acetyl-L,L-diaminopimelate deacetylase (EC 3.5.1.47), encoded by k141_39_39.
Subsystem: Lysine biosynthesis

- 2-Aminoethylphosphonate + Pyruvate → Phosphonoacetaldehyde + L-Alanine + H+ in the cytosol. 2 aminoethylphosphonate pyruvate transaminase (EC 2.6.1.37), no gene assigned.
Subsystem: aminophosphonate metabolism

- 5-amino-1-(5-phospho-D-ribosyl)imidazole + H2O → 4-Amino-5-hydroxymethyl-2-methylpyrimidine + Glycolaldehyde + 0.5 O2 + Phosphate in the cytosol. 4 amino 5 hydroxymethyl 2 methylpyrimidine synthetase, encoded by k141_68_12.
Subsystem: Coenzymes and prosthetic groups

- O Acetyl L homoserine + Hydrogen sulfide → Acetate + L-Homocysteine + H+ in the cytosol. O-aceytlhomoserine thiol lyase, encoded by k141_39_17.
Subsystem: Amino acid metabolism: Cysteine and Methionine metabolism

- 5-amino-1-(5-phospho-D-ribosyl)imidazole + CO2 ⇌ 5-amino-1-(5-phospho-D-ribosyl)imidazole-4-carboxylate + H+ in the cytosol. Phosphoribosylaminoimidazole carboxylase (EC 4.1.1.21), encoded by k141_41_29 or k141_41_30 or (k141_41_29 and k141_41_30).
Subsystem: IMP Biosynthesis

- (S)-3-Methyl-2-oxopentanoate + L-Glutamate ⇌ 2-Oxoglutarate + L-Isoleucine in the cytosol. Branched-chain-amino-acid transaminase, encoded by k141_32_82.
- 2-Oxoglutarate + D-Alanine ⇌ D-Glutamate + Pyruvate in the cytosol. D-alanine transaminase (EC 2.6.1.21), encoded by k141_56_2.
Subsystem: Stickland Reaction

- D-Glyceraldehyde + H+ + NADPH ⇌ Glycerol + NADP+ in the cytosol. Alcohol dehydrogenase  glycerol  NADP (EC 1.1.1.2, 1.1.1.21, 1.1.1.372, 1.1.1.72), encoded by k141_41_12 or k141_45_1 or k141_65_110 or k141_65_137 or k141_65_17.
- D-Glyceraldehyde + H2O + NAD+ → (R)-Glycerate + 2 H+ + NADH in the cytosol. D-Glyceraldehyde dehydrogenase (EC 1.2.1.3), encoded by k141_41_24.
Subsystem: Glycerolipid metabolism

- H2O + (S)-Methylmalonate semialdehyde + NAD+ ⇌ 2 H+ + Methylmalonate + NADH in the cytosol. ALDH_1, no gene assigned.
- Glutaryl-CoA mitochondria ⇌ Crotonoyl-CoA + CO2 + H+ in the cytosol. GCDH, no gene assigned.
Subsystem: Lysine degradation

- Acetamide + H2O → Acetate + Ammonium in the cytosol. Amidase (EC 3.5.1.4), encoded by k141_16_113 or k141_26_18.
- Choline + NAD+ → Betaine aldehyde + H+ + NADH in the cytosol. Choline dehydrogenase (EC 1.1.1.1), encoded by k141_65_110 or k141_65_17.
Subsystem: Other Amino Acid Metabolism

- 2-Demethylmenaquinone 8 + S-Adenosyl-L-methionine + H+ → S-Adenosyl-L-homocysteine + Menaquinol 8 in the cytosol. S-adenosylmethione:2-demthylmenaquinone methyltransferase (menaquinone 8), no gene assigned.
Subsystem: Ubiquinone Biosynthesis

- Chorismate + Ammonium → Anthranilate + H2O + H+ + Pyruvate in the cytosol. Anthranilate synthase 2 (EC 4.1.3.27), encoded by k141_48_61 or k141_69_27 or (k141_48_61 and k141_69_27).
Subsystem: Phenylalanine, tyrosine and tryptophan biosynthesis

- Beta-Alanine + Pyruvate ⇌ L-Alanine + Malonate semialdehyde in the cytosol. B alanine pyruvate aminotransferase (EC 2.6.1.18), encoded by k141_77_11.
Subsystem: beta-Alanine metabolism

- ATP + H+ + Pantetheine 4'-phosphate → Dephospho-CoA + Diphosphate in the cytosol. ATP:pantetheine-4'-phosphate adenylyltransferase (EC 2.7.7.3), encoded by k141_41_192.
Subsystem: Cofactor and Prosthetic Group Biosynthesis, Pantothenate and CoA Biosynthesis

- Beta Alaninamide + H2O → Beta-Alanine + Ammonium in the cytosol. Beta Alaninamide amidohydrolase, encoded by k141_26_18.
Subsystem: Alternate Carbon and Nitrogen source, Dipeptide Metabolism

- Cellobiose + H2O → 2 D-Glucose in the periplasm. Beta glucosidase  periplasmic, encoded by k141_51_23.
Subsystem: Cell Envelope Biosynthesis, Cellulose Metabolism

- Choline + FAD → Betaine aldehyde + FADH2 in the cytosol. Choline dehydrogenase  FAD dependent (EC 1.1.99.1), encoded by k141_14_5.
Subsystem: Other function

- Carbon monoxide + 2 Oxidized ferredoxin + H2O ⇌ CO2 + 2 Reduced ferredoxin + 2 H+ in the cytosol. MNXR26399, no gene assigned.
Subsystem: Carbon metabolism

- 2 H+ [cytosol] + Menaquinol 7 [cytosol] + 0.5 O2 [cytosol] → H2O [cytosol] + 2 H+ [extracellular space] + Menaquinone 7 [cytosol]. Menaquinol oxidase  71 protons, encoded by k141_67_2.
- FMN C17H19N4O9P + H+ + NADPH → Flavin mononucleotide reduced C17H21N4O9P + NADP+ in the cytosol. FMN reductase  NADPH dependent, no gene assigned.
Subsystem: Membrane bioenergetics

- L-2,4-Diaminobutanoate + 2-Oxoglutarate + H+ ⇌ L-Aspartate 4-semialdehyde + L-Glutamate in the cytosol. DABA aminotransferase, encoded by k141_77_11.
Subsystem: Alternate Carbon and Nitrogen source, Ectoine Metabolism

- 7,8-Dihydrofolate + H+ + NADH → NAD+ + 5,6,7,8-Tetrahydrofolate in the cytosol. Dihydrofolate reductase (NAD+) (EC 1.5.1.3), encoded by k141_65_102.
- S Aminomethyldihydrolipoylprotein CH6NS2X + 5,6,7,8-Tetrahydrofolate → Dihydrolipolprotein H2S2X + 5,10-Methylenetetrahydrofolate + Ammonium in the cytosol. Glycine cleavage complex (EC 2.1.2.10), no gene assigned.
Subsystem: One carbon pool by folate

- 5,6-dihydrouracil + H2O → N-Carbamoyl-beta-alanine + H+ in the cytosol. Dihydropyrimidinase (5,6-dihydrouracil) (EC 3.5.2.2), no gene assigned.
- 5,6-dihydrouracil + NADP+ ⇌ H+ + NADPH + Uracil in the cytosol. Dihydrouracil dehydrogenase (NADP) (EC 1.3.1.2), encoded by k141_80_20 or (k141_72_13 and k141_80_20).
Subsystem: Pyrimidine catabolism

- 2,5-diketo-D-gluconate + H+ + NADPH → 2-Dehydro-D-gluconate + NADP+ in the cytosol. 2 5 diketo D gluconate reductase, encoded by k141_65_137.
- D-Glucuronate + H2O + NAD+ ⇌ D-Glucarate + 2 H+ + NADH in the cytosol. Glucoronate dehydrogenase, no gene assigned.
Subsystem: Alternate Carbon, Ascorbate and Aldarate Metabolism

- Deamino-NAD+ + H2O → AMP + 2 H+ + Nicotinate D-ribonucleotide in the cytosol. Deamino-NAD+ nucleotidohydrolase (EC 3.6.1.22, 3.6.1.9), encoded by k141_41_126.
- ATP + Deamino-NAD+ + L-Glutamine + H2O → AMP + L-Glutamate + H+ + NAD+ + Diphosphate in the cytosol. Nicotinate-mononucleotide adenylyltransferase (EC 6.3.5.1), encoded by k141_39_38.
Subsystem: NAD Metabolism

- 2,3-diketo-5-methylthio-1-phosphopentane + H2O → 1,2-Dihydroxy-5-(methylthio)pent-1-en-3-one + Phosphate in the cytosol. Enolase-phosphatase E1 (EC 3.1.3.77), no gene assigned.
Subsystem: Methionine Salvage

- Farnesyl diphosphate + Isopentenyl diphosphate → Geranylgeranyl diphosphate + Diphosphate in the cytosol. Farnesyltranstransferase (EC 2.5.1.29), encoded by k141_46_15 or k141_68_26.
- Acetoacetyl-CoA + Acetyl-CoA + H2O → CoA + H+ + Hydroxymethylglutaryl CoA in the cytosol. Hydroxymethylglutaryl CoA synthase (EC 2.3.3.10), no gene assigned.
Subsystem: Cholesterol metabolism

- Beta-1,3/1,4-glucan (Barley, n=4, Glc beta1->3,4 Glc) + 3 H2O → 4 D-Glucose in the cytosol. Glucan hydrolysis by beta-1,4- and beta-1,3 glucosidase, encoded by k141_51_23 or k141_8_5.
- Beta-1,3/1,4-glucan (Barley, n=6, Glc beta1->3,4 Glc) + 5 H2O → 6 D-Glucose in the cytosol. Glucan hydrolysis by beta-1,4- and beta-1,3 glucosidase, encoded by k141_51_23 or k141_8_5.
Subsystem: Glucan Metabolism

- 2 Reduced glutathione + Hydrogen peroxide → Oxidized glutathione + 2 H2O in the cytosol. Glutathione peridoxase (EC 1.11.1.9), encoded by k141_77_4.
Subsystem: Glutathione metabolism

- 3-Hydroxy-2-methylpropanoate + NAD+ → H+ + S Methylmalonate semialdehyde + NADH in the cytosol. 3 hydroxyacyl CoA dehydrogenase, no gene assigned.
- Acetyl-CoA + 17 H+ + 6 Malonyl CoA + 12 NADPH → 6 CO2 + 7 CoA + 5 H2O + 12 NADP+ + Tetradecanoate (n-C14:0) in the cytosol. B-ketoacyl synthetase (n-C14:0) (EC 2.3.1.41), encoded by k141_64_55.
Subsystem: Lipids

- (3S)-3-Hydroxyadipyl-CoA → Hydrogen + 3-Oxoadipyl-CoA in the cytosol. 3-hydroxyadipyl-CoA dehydrogenase, encoded by k141_18_26.
Subsystem: Phenylacetyl-CoA pathway

- Mercaptopyruvate + Sulfite → Pyruvate + Thiosulfate in the cytosol. 3-Mercaptopyruvate:Cyanide Sulfurtransferase, no gene assigned.
Subsystem: Sulfite metabolism

- Isocitrate + NAD+ ⇌ 2-Oxoglutarate + CO2 + NADH in the cytosol. Isocitrate dehydrogenase (NAD) (EC 1.1.1.286, 1.1.1.41), encoded by k141_41_122.
Subsystem: Citrate cycle (TCA cycle)

- Acetyl-CoA + 20 H+ + 7 Malonyl CoA + 14 NADPH → 7 CO2 + 8 CoA + 6 H2O + Hexadecanoate (n-C16:0) + 14 NADP+ in the cytosol. B-ketoacyl synthetase (palmitate, n-C16:0) (EC 2.3.1.41, 2.3.1.85), encoded by k141_64_55.
Subsystem: Fatty acid elongation

- 2-Oxoglutarate + L-Lysine ⇌ L 2 Aminoadipate 6 semialdehyde + L-Glutamate in the cytosol. R00457, no gene assigned.
Subsystem: L-alpha-aminoadipic acid (L-AAA) biosynthesis

- H2O + Laminaribiose → 2 D-Glucose in the cytosol. Laminaribiase, encoded by k141_51_23 or k141_8_5.
Subsystem: Laminarine Metabolism

- H2O + Mannotriose (beta-1,4) → D-Mannose + Mannobiose (beta-1,4) in the cytosol. Mannase, no gene assigned.
- H2O + Mannobiose (beta-1,4) → 2 D-Mannose in the cytosol. Mannase, no gene assigned.
Subsystem: Mannan Metabolism

- D-Mannose ⇌ D-Glucose in the cytosol. Manose epimerase, encoded by k141_45_46.
Subsystem: Alternate Carbon

- 2-C-methyl-D-erythritol 2,4-cyclodiphosphate + Reduced ferredoxin + H+ ⇌ Oxidized ferredoxin + 1-hydroxy-2-methyl-2-(E)-butenyl 4-diphosphate + H2O in the cytosol. MECDPDH4E, encoded by k141_68_29.
- 2-C-methyl-D-erythritol 2,4-cyclodiphosphate + NADPH → 1-hydroxy-2-methyl-2-(E)-butenyl 4-diphosphate + H2O + NADP+ in the cytosol. 2C-methyl-D-erythritol 2,4 cyclodiphosphate dehydratase, encoded by k141_68_29.
Subsystem: Terpenoid backbone biosynthesis

- L-Methionine ⇌ D-Methionine in the cytosol. METRR, no gene assigned.
Subsystem: Cysteine and methionine metabolism

- D-Glucose 6-phosphate ⇌ 1D-myo-Inositol 3-phosphate in the cytosol. 1D-myo-inositol-3-phosphate lyase (isomerizing) (EC 5.5.1.4), no gene assigned.
- H2O + 1D-myo-Inositol 3-phosphate → Myo-Inositol + Phosphate in the cytosol. 1D-myo-Inositol 3-phosphate phosphohydrolase (EC 3.1.3.25), encoded by k141_18_102.
Subsystem: Inositol phosphate metabolism

- CoA + (S)-Methylmalonate semialdehyde + NAD+ → CO2 + NADH + Propanoyl-CoA in the cytosol. (S)-Methylmalonate semialdehyde:NAD+ oxidoreductase (CoA-propanoylating) (EC 1.2.1.27), no gene assigned.
- ATP + Bicarbonate + Propanoyl-CoA → ADP + H+ + (S)-Methylmalonyl-CoA + Phosphate in the cytosol. Propionyl-CoA carboxylase (EC 6.4.1.3), encoded by k141_6_8 or (k141_6_7 and k141_6_8).
Subsystem: Propanoate metabolism

- D-Mannitol + NAD+ → D-Fructose + H+ + NADH in the cytosol. Mannitol dehydrogenase (fructose) (EC 1.1.1.11, 1.1.1.67), encoded by k141_65_9.
- D-Mannitol + NAD+ ⇌ H+ + D-Mannose + NADH in the cytosol. Mannitol dehydrogenase (EC 1.1.1.255), encoded by k141_65_9.
Subsystem: Mannitol Metabolism

- Methanethiol + 3 H2O + 3 NADP+ ⇌ 4 H+ + Methanesulfonate + 3 NADPH in the cytosol. Metanesulfonate reductase  NADPH2 (EC 1.8.2.2), no gene assigned.
- 2 H+ + Adenosine 3',5'-bisphosphate + Sulfate ⇌ H2O + 3'-Phosphoadenylyl sulfate in the cytosol. PAPSSH (EC 3.6.2.2), no gene assigned.
Subsystem: Sulfur metabolism

- Nitrite [cytosol] ⇌ Nitrite [extracellular space]. Nitrite transport, extracellular, no gene assigned.
- Zinc [extracellular space] → Zinc [cytosol]. Cation Diffusion Facilitator (Cdf) Tcdb:2.A.4.2.3, encoded by k141_48_34.
Subsystem: Channel-type facilitator

- H+ + Ammonia ⇌ Ammonium in the cytosol. Ammomnium proton dissociation, spontaneous (no gene).
Subsystem: Other

- Nitrate [extracellular space] ⇌ Nitrate [cytosol]. Nitrate transport, extracellular, no gene assigned.
Subsystem: NO3 transport

- ATP + H2O → ADP + H+ + Phosphate in the cytosol. Nucleoside-triphosphatase (ATP) (EC 3.6.1.15, 3.6.1.3, 3.6.1.5, 3.6.1.8, 3.6.3.1, 3.6.3.10, 3.6.3.11, 3.6.3.12, 3.6.3.14, 3.6.3.15, 3.6.3.16, 3.6.3.17, 3.6.3.18, 3.6.3.19, 3.6.3.2, 3.6.3.20, 3.6.3.21, 3.6.3.22, 3.6.3.23, 3.6.3.24, 3.6.3.25, 3.6.3.26, 3.6.3.27, 3.6.3.28, 3.6.3.29, 3.6.3.3, 3.6.3.30, 3.6.3.31, 3.6.3.32, 3.6.3.33, 3.6.3.34, 3.6.3.35, 3.6.3.36, 3.6.3.37, 3.6.3.38, 3.6.3.39, 3.6.3.4, 3.6.3.40, 3.6.3.41, 3.6.3.42, 3.6.3.43, 3.6.3.44, 3.6.3.46, 3.6.3.47, 3.6.3.48, 3.6.3.49, 3.6.3.5, 3.6.3.50, 3.6.3.51, 3.6.3.52, 3.6.3.53, 3.6.3.54, 3.6.3.6, 3.6.3.7, 3.6.3.8, 3.6.3.9, 3.6.4.1, 3.6.4.10, 3.6.4.11, 3.6.4.12, 3.6.4.13, 3.6.4.2, 3.6.4.3, 3.6.4.4, 3.6.4.5, 3.6.4.6, 3.6.4.7, 3.6.4.8, 3.6.4.9), encoded by k141_64_62.
- ATP + H2O → ADP + H+ + Phosphate in the cytosol. ATP maintenance requirement (EC 3.6.1.15, 3.6.1.3, 3.6.1.5), no gene assigned.
Subsystem: Biomass and maintenance functions

- Nitrate + Reduced thioredoxin → H2O + Nitrite + Oxidized thioredoxin in the cytosol. NTRARz, encoded by k141_77_4.
Subsystem: Nitrite metabolism

- ATP [cytosol] + H2O [cytosol] + Ornithine [extracellular space] → ADP [cytosol] + H+ [cytosol] + Ornithine [cytosol] + Phosphate [cytosol]. Ornithine transport via ABC system (EC 3.6.3.21), encoded by k141_18_6.
Subsystem: ORN transport

- 2-Oxoglutarate + Pyridoxamine 5'-phosphate → D-Glutamate + Pyridoxal 5'-phosphate in the cytosol. P52O, no gene assigned.
- H+ + NADPH + Pyridoxal → NADP+ + Pyridoxine in the cytosol. Pyridoxine:NADP+ 4-oxidoreductase (EC 1.1.1.65), encoded by k141_41_190.
Subsystem: Vitamin B6 metabolism

- ATP + Bicarbonate + Pyruvate → ADP + H+ + Oxaloacetate + Phosphate in the cytosol. Pyruvate carboxylase (EC 6.4.1.1), encoded by k141_6_7.
- Dihydrolipoamide + NAD+ → H+ + Lipoamide + NADH in the cytosol. Pyruvate dehydrogenase (dihydrolipoamide dehydrogenase) reversible (EC 1.8.1.4), encoded by k141_65_65 or k141_85_5.
Subsystem: TCA cycle

- H+ + Lipoamide + Pyruvate → S-Acetyldihydrolipoamide + CO2 in the cytosol. Pyruvate dehydrogenase (lipoamide) (EC 1.2.4.1), encoded by k141_65_65.
- S-Acetyldihydrolipoamide + CoA ⇌ Acetyl-CoA + Dihydrolipoamide in the cytosol. Pyruvate dehydrogenase (dihydrolipoamide) reversible (EC 2.3.1.12, 2.3.1.168), no gene assigned.
Subsystem: Gluconeogenesis

- H2O + O2 + Phenethylamine → Hydrogen peroxide + Ammonium + Phenylacetaldehyde in the cytosol. Phenethylamine oxidase (EC 1.4.3.21, 1.4.3.22, 1.4.3.4, 1.4.3.6), no gene assigned.
Subsystem: Phenylalanine metabolism

- H2O + Phenethylamine + Pyrroloquinoline-quinone → Ammonium + Phenylacetaldehyde + Reduced pyrroloquinoline-quinone in the periplasm. Phenethylamine pqq  oxidoreductase  deaminating, no gene assigned.
Subsystem: Aromatic Compounds Degradation, Phenylacetyl CoA Catabolom

- Bicarbonate + Phosphoenolpyruvate → Oxaloacetate + Phosphate in the cytosol. Phosphoenolpyruvate carboxylase, encoded by k141_69_41.
Subsystem: Pyruvate metabolism/TCA Reactions

- Phosphonoacetaldehyde + H2O + H+ + NAD+ → NADH + Phosphonoacetate in the cytosol. PHHL2, encoded by k141_41_24.
- H2O + Phosphonoacetate ⇌ Acetate + 3 H+ + Phosphate in the cytosol. PHHL, no gene assigned.
Subsystem: Phosphonate and phosphate metabolism

- D-Fructose 6-phosphate + Phosphate → Acetyl phosphate + D-Erythrose 4-phosphate + H2O in the cytosol. Phosphoketolase (fructose-6-phosphate utilizing), encoded by k141_39_45.
Subsystem: Calvin cycle/Pentose phosphate pathway

- 47 GDP + Polyphosphate 50 → 47 GTP + Inorganic triphosphate in the cytosol. Polyphosphate utilization  GDP dependent, encoded by k141_20_33.
- 47 ATP + Inorganic triphosphate ⇌ 47 ADP + Polyphosphate 50 in the cytosol. Polyphosphate kinase  PolyP synthesis, encoded by k141_20_33.
Subsystem: Inorganic polyphosphates metabolism

- Alpha-D-Ribose 5-phosphate + Uracil → H2O + Pseudouridine 5 phosphate in the cytosol. Pseudouridylate synthase, encoded by k141_41_74 or k141_68_3.
Subsystem: Translation

- H2O + Raffinose → D-Fructose + Melibiose in the cytosol. Raffinose hydrolyzing enzyme (EC 3.2.1.26), encoded by k141_68_22.
Subsystem: Raffinose Metabolism

- H2O + Raffinose → D-Fructose + Melibiose in the periplasm. Raffinose hydrolase (EC 3.2.1.26), encoded by k141_68_22.
Subsystem: Alternate Carbon source

- H+ + NADPH + Succinyl-CoA ⇌ CoA + NADP+ + Succinic semialdehyde in the cytosol. Succinyl-coA reductase (NADPH) (EC 1.2.1.76), encoded by k141_65_17.
Subsystem: Oxidoreduction of electron transfer metabolites

- L-Cysteine + 1-deoxy-D-xylulose + L-Tyrosine → 4-Hydroxy-benzyl alcohol + 4-Methyl-5-(2-hydroxyethyl)-thiazole + CO2 + H2O + 2 H+ + Ammonium + Pyruvate in the cytosol. THZSN, encoded by k141_85_25.
Subsystem: Thiamin Biosynthesis

- H2O + UDP-N-acetyl-D-glucosamine ⇌ N-Acetyl-D-mannosamine + H+ + UDP in the cytosol. UDP-N-acetyl-D-glucosamine 2-epimerase (Hydrolysis) (EC 3.2.1.183, 5.1.3.14, 5.1.3.7), encoded by k141_11_13.
- UDP-N-acetyl-D-glucosamine ⇌ UDP-N-acetyl-D-galactosamine in the cytosol. UDP-N-acetylglucosamine 4-epimerase (EC 5.1.3.2, 5.1.3.7), encoded by k141_65_81.
Subsystem: Aminosugar metabolism

- Undecaprenyl-diphospho-N-acetylmuramoyl-L-alanyl-gamma-D-glutamyl-L-lysyl-D-alanyl-D-alanine + UDP-N-acetyl-D-glucosamine → H+ + Undecaprenyl-diphospho-N-acetylmuramoyl-(N-acetylglucosamine)-L-alanyl-gamma-D-glutamyl-L-lysyl-D-alanyl-D-alanine + UDP in the cytosol. UDP-N-acetylglucosamine-N-acetylmuramyl-(pentapeptide)pyrophosphoryl-undecaprenol N-acetylglucosamine transferase (EC 2.4.1.227), encoded by k141_45_33.
Subsystem: Peptidoglycan Metabolism